Murein Biosynthesis in Escherichia coli (genome 562.11317)
Subsystem of BiGGr 562_11317, a genome-scale metabolic model of Escherichia coli (genome 562.11317). It holds 15 reactions and 19 genes.
The model file names no subsystems; reactions are grouped by the subsystem or pathway that their identifiers have in BiGG, VMH, KEGG or MetaCyc, so a group may be only a fragment of its pathway.

- 2 undecaprenyldiphospho-N-acetyl-(N-acetylglucosaminyl)muramoyl-L-alanyl-D-gamma-glutamyl-meso-2,6-diaminopimeloyl-D-alanyl-D-alanine(4-) [cytosol] → Two linked disacharide pentapeptide murein units (uncrosslinked, middle of chain) [periplasm] + 2 hydron [cytosol] + 2 ditrans,polycis-undecaprenyl diphosphate(3-) [cytosol]. Murein polymerizing transglycosylase, encoded by (MMJEMHGJ_02984 and MMJEMHGJ_03976 and MMJEMHGJ_00872) or (MMJEMHGJ_00684 and MMJEMHGJ_02984 and MMJEMHGJ_03976) or (MMJEMHGJ_01526 and MMJEMHGJ_02984 and MMJEMHGJ_03976) or (MMJEMHGJ_03918 and MMJEMHGJ_02984 and MMJEMHGJ_03976).
- Two linked disacharide pentapeptide murein units (uncrosslinked, middle of chain) [periplasm] + undecaprenyldiphospho-N-acetyl-(N-acetylglucosaminyl)muramoyl-L-alanyl-D-gamma-glutamyl-meso-2,6-diaminopimeloyl-D-alanyl-D-alanine(4-) [cytosol] → Three linked disacharide pentapeptide murein units (uncrosslinked, middle of chain) [periplasm] + hydron [cytosol] + ditrans,polycis-undecaprenyl diphosphate(3-) [cytosol]. Murein polymerizing transglycosylase 2 (three linked units), encoded by (MMJEMHGJ_03918 and MMJEMHGJ_02984 and MMJEMHGJ_03976) or (MMJEMHGJ_02984 and MMJEMHGJ_03976 and MMJEMHGJ_00872) or (MMJEMHGJ_00684 and MMJEMHGJ_02984 and MMJEMHGJ_03976) or (MMJEMHGJ_01526 and MMJEMHGJ_02984 and MMJEMHGJ_03976).
- Three linked disacharide pentapeptide murein units (uncrosslinked, middle of chain) → Three disacharide linked murein units (pentapeptide crosslinked tetrapeptide (A2pm->D-ala) tetrapeptide corsslinked tetrapeptide (A2pm->D-ala)) (middle of chain) + 2 D-alanine in the periplasm. Murein crosslinking transpeptidase 1A:(A2pm->D-ala) (periplasm), encoded by (MMJEMHGJ_03473 and MMJEMHGJ_03981 and MMJEMHGJ_00684) or (MMJEMHGJ_03473 and MMJEMHGJ_03981 and MMJEMHGJ_03918).
- Three disacharide linked murein units (pentapeptide crosslinked tetrapeptide (A2pm->D-ala) tetrapeptide corsslinked tetrapeptide (A2pm->D-ala)) (middle of chain) + water → Three disacharide linked murein units (tetrapeptide crosslinked tetrapeptide (A2pm->D-ala) & tetrapeptide corsslinked tetrapeptide (A2pm->D-ala)) (middle of chain) + D-alanine in the periplasm. Murein D,D-carboxypeptidase (murein5px4px4p) (periplasm), encoded by MMJEMHGJ_03476 or MMJEMHGJ_00898 or MMJEMHGJ_03263 or MMJEMHGJ_02011 or MMJEMHGJ_01610 or MMJEMHGJ_03724.
- Two linked disacharide pentapeptide murein units (uncrosslinked, middle of chain) → Two disacharide linked murein units, pentapeptide crosslinked tetrapeptide (A2pm->D-ala) (middle of chain) + D-alanine in the periplasm. Murein crosslinking transpeptidase 1A:(A2pm->D-ala) (periplasm), encoded by (MMJEMHGJ_03473 and MMJEMHGJ_03981 and MMJEMHGJ_00684) or (MMJEMHGJ_03473 and MMJEMHGJ_03981 and MMJEMHGJ_03918).
- Two disacharide linked murein units, pentapeptide crosslinked tetrapeptide (A2pm->D-ala) (middle of chain) + water → Two disacharide linked murein units, tetrapeptide corsslinked tetrapeptide (A2pm->D-ala) (middle of chain) + D-alanine in the periplasm. Murein D,D-carboxypeptidase (murein5px4p) (periplasm), encoded by MMJEMHGJ_03476 or MMJEMHGJ_00898 or MMJEMHGJ_03263 or MMJEMHGJ_02011 or MMJEMHGJ_03724 or MMJEMHGJ_01610.
- Two disacharide linked murein units, pentapeptide crosslinked tetrapeptide (A2pm->D-ala) (middle of chain) + water → Two disacharide linked murein units, tripeptide crosslinked tetrapeptide (A2pm->D-ala) (middle of chain) + D-alanyl-D-alanine zwitterion in the periplasm. Murein L,D-carboxypeptidase (murein5px4p) (periplasm), encoded by MMJEMHGJ_03130 or MMJEMHGJ_02056 or MMJEMHGJ_02940 or MMJEMHGJ_02393 or MMJEMHGJ_03283.
- Two linked disacharide pentapeptide murein units (uncrosslinked, middle of chain) → Two disacharide linked murein units, pentapeptide corsslinked tripeptide (A2pm->A2pm) (middle of chain) + D-alanyl-D-alanine zwitterion in the periplasm. Murein crosslinking transpeptidase 1B:(A2pm->A2pm) (periplasm), encoded by MMJEMHGJ_02393 or MMJEMHGJ_03130.
- Two disacharide linked murein units, pentapeptide corsslinked tripeptide (A2pm->A2pm) (middle of chain) + water → Two disacharide linked murein units, tripeptide crosslinked tripeptide (A2pm->A2pm) (middle of chain) + D-alanyl-D-alanine zwitterion in the periplasm. Murein L,D-carboxypeptidase (murein5px3p) (periplasm), encoded by MMJEMHGJ_03130 or MMJEMHGJ_02056 or MMJEMHGJ_02940 or MMJEMHGJ_02393 or MMJEMHGJ_03283.
- Two linked disacharide pentapeptide murein units (uncrosslinked, middle of chain) + water → Two linked disacharide pentapeptide and tetrapeptide murein units (uncrosslinked, middle of chain) + D-alanine in the periplasm. Murein D,D-carboxypeptidase (murein5p5p) (periplasm), encoded by MMJEMHGJ_03476 or MMJEMHGJ_00898 or MMJEMHGJ_03263 or MMJEMHGJ_02011 or MMJEMHGJ_01610 or MMJEMHGJ_03724.
- Two linked disacharide pentapeptide and tetrapeptide murein units (uncrosslinked, middle of chain) + water → Two linked disacharide tetrapeptide murein units (uncrosslinked, middle of chain) + D-alanine in the periplasm. Murein D,D-carboxypeptidase (murein5p4p) (periplasm), encoded by MMJEMHGJ_03476 or MMJEMHGJ_00898 or MMJEMHGJ_03263 or MMJEMHGJ_02011 or MMJEMHGJ_01610 or MMJEMHGJ_03724.
- Two linked disacharide tetrapeptide murein units (uncrosslinked, middle of chain) + water → Two linked disacharide tetrapeptide and tripeptide murein units (uncrosslinked, middle of chain) + D-alanine in the periplasm. Murein L,D-carboxypeptidase (murein4p4p) (periplasm), encoded by MMJEMHGJ_03130 or MMJEMHGJ_02056 or MMJEMHGJ_02940 or MMJEMHGJ_02393 or MMJEMHGJ_03283.
- Two linked disacharide tetrapeptide and tripeptide murein units (uncrosslinked, middle of chain) + water → Two linked disacharide tripeptide murein units (uncrosslinked, middle of chain) + D-alanine in the periplasm. Murein L,D-carboxypeptidase (murein4p3p) (periplasm), encoded by MMJEMHGJ_02940 or MMJEMHGJ_03283 or MMJEMHGJ_02056 or MMJEMHGJ_02393 or MMJEMHGJ_03130.
- Two linked disacharide pentapeptide murein units (uncrosslinked, middle of chain) + water → Two linked disacharide pentapeptide and tripeptide murein units (uncrosslinked, middle of chain) + D-alanyl-D-alanine zwitterion in the periplasm. Murein L,D-carboxypeptidase (murein5p5p) (periplasm), encoded by MMJEMHGJ_02940 or MMJEMHGJ_02393 or MMJEMHGJ_03283 or MMJEMHGJ_03130 or MMJEMHGJ_02056.
- Two linked disacharide pentapeptide and tripeptide murein units (uncrosslinked, middle of chain) + water → Two linked disacharide tetrapeptide and tripeptide murein units (uncrosslinked, middle of chain) + D-alanine in the periplasm. Murein D,D-carboxypeptidase (murein5p3p) (periplasm), encoded by MMJEMHGJ_03476 or MMJEMHGJ_00898 or MMJEMHGJ_03263 or MMJEMHGJ_02011 or MMJEMHGJ_01610 or MMJEMHGJ_03724.